SRR9219865.asm1 (Gibbons-Lab/2021_microbiome_course_data): Histidine metabolism
Organism: an organism or community that the file does not name
15 reactions and 14 genes.
The model file names no subsystems; reactions are grouped by the subsystem or pathway that their identifiers have in BiGG, VMH, KEGG or MetaCyc, so a group may be only a fragment of its pathway.

1. Phosphoribosylpyrophosphate synthetase, EC 2.7.6.1
   ATP + Alpha-D-Ribose 5-phosphate <-> AMP + H+ + 5-Phospho-alpha-D-ribose 1-diphosphate  (cytosol)
   Genes: k141_516_10

2. ATP phosphoribosyltransferase, EC 2.4.2.17
   ATP + 5-Phospho-alpha-D-ribose 1-diphosphate -> Diphosphate + 1-(5-Phosphoribosyl)-ATP  (cytosol)
   Genes: k141_1142_71

3. Phosphoribosyl-ATP pyrophosphatase, EC 3.6.1.31
   H2O + 1-(5-Phosphoribosyl)-ATP -> H+ + Diphosphate + 1-(5-Phosphoribosyl)-AMP  (cytosol)
   Genes: k141_1142_64 or k141_1142_70 or k141_1487_96

4. Phosphoribosyl-AMP cyclohydrolase, EC 3.5.4.19
   H2O + 1-(5-Phosphoribosyl)-AMP -> 1-(5-Phosphoribosyl)-5-[(5-phosphoribosylamino)methylideneamino]imidazole-4-carboxamide  (cytosol)
   Genes: k141_1142_64 or k141_1142_70

5. 1-(5-phosphoribosyl)-5-[(5-phosphoribosylamino)methylideneamino)imidazole-4-carboxamide isomerase, EC 5.3.1.16
   1-(5-Phosphoribosyl)-5-[(5-phosphoribosylamino)methylideneamino]imidazole-4-carboxamide <-> 5-[(5-phospho-1-deoxyribulos-1-ylamino)methylideneamino]-1-(5-phosphoribosyl)imidazole-4-carboxamide  (cytosol)
   Genes: k141_1142_66

6. Imidazole-glycerol-3-phosphate synthase, EC 2.4.2.-, 4.1.3.-
   L-Glutamine + 5-[(5-phospho-1-deoxyribulos-1-ylamino)methylideneamino]-1-(5-phosphoribosyl)imidazole-4-carboxamide -> 5-Amino-1-(5-Phospho-D-ribosyl)imidazole-4-carboxamide + D-erythro-1-(Imidazol-4-yl)glycerol 3-phosphate + L-Glutamate + H+  (cytosol)
   Genes: k141_1142_65 or k141_1142_67 or (k141_1142_65 and k141_1142_67)

7. Imidazoleglycerol-phosphate dehydratase, EC 4.2.1.19
   D-erythro-1-(Imidazol-4-yl)glycerol 3-phosphate -> H2O + 3-(Imidazol-4-yl)-2-oxopropyl phosphate  (cytosol)
   Genes: k141_1142_68

8. Histidinol-phosphate transaminase, EC 2.6.1.9
   L-Glutamate + 3-(Imidazol-4-yl)-2-oxopropyl phosphate -> 2-Oxoglutarate + L-Histidinol phosphate  (cytosol)
   Genes: k141_1142_69 or k141_1170_27 or k141_1487_61 or k141_880_4

9. Histidinol-phosphatase, EC 3.1.3.15
   H2O + L-Histidinol phosphate -> L-Histidinol + Phosphate  (cytosol)
   Genes: k141_1142_68 or k141_1540_12

10. Histidinol dehydrogenase, cytosol, EC 1.1.1.23
   H2O + L-Histidinol + 2 NAD+ -> 3 H+ + L-Histidine + 2 NADH  (cytosol)
   Genes: k141_1142_70

11. Histidase r, EC 4.3.1.3
   L-Histidine -> Ammonium + Urocanate  (cytosol)

12. Urocanase, EC 4.2.1.49
   H2O + Urocanate -> 4-Imidazolone-5-propanoate  (cytosol)

13. Histidinol dehydrogenase, EC 1.1.1.23
   H2O + L-Histidinol + 2 NAD+ -> 3 H+ + L-Histidine + 2 NADH  (cytosol)
   Genes: k141_1142_70

14. Histidinol dehydrogenase step (Histidinal forming)
   L-Histidinol + NAD+ <-> H+ + L-histidinal + NADH  (cytosol)
   Genes: k141_1142_70

15. Histidinol dehydrogenase (histidine forming)
   H2O + L-histidinal + NAD+ -> 2 H+ + L-Histidine + NADH  (cytosol)
   Genes: k141_1142_70

Genes: k141_1142_71, k141_1142_70, k141_1142_68, k141_1540_12, k141_1142_69, k141_1170_27, k141_1487_61, k141_880_4, k141_1142_65, k141_1142_67, k141_1142_64, k141_1487_96, k141_1142_66, k141_516_10